Pathway: Biosynthesis of secondary metabolites - Fictibacillus arsenicus (part 1 of 2)
KEGG pathway far01110
Organism: Fictibacillus arsenicus (Prokaryotes > Bacteria > Bacilli > Fictibacillus)
Derived from the reference map by orthology, which does not show that the pathway is active here.
Class: Pathway map

[Valine/isoleucine biosynthesis, pyruvate => valine / 2-oxobutanoate => isoleucine (module M00019, complete in this genome)]
1) Pyruvate <=> (S)-2-Acetolactate. (S)-2-Acetolactate + CO2 <=> 2 Pyruvate (R00226, EC 2.2.1.6). Catalysed by acetolactate synthase I/II/III large subunit: ABE41_013965; acetolactate synthase I/III small subunit: ABE41_013960.
2) (S)-2-Acetolactate <=> 3-Hydroxy-3-methyl-2-oxobutanoic acid (R05071, EC 1.1.1.86). Catalysed by ketol-acid reductoisomerase: ABE41_013955.
3) 3-Hydroxy-3-methyl-2-oxobutanoic acid <=> (R)-2,3-Dihydroxy-3-methylbutanoate. (R)-2,3-Dihydroxy-3-methylbutanoate + NADP+ <=> 3-Hydroxy-3-methyl-2-oxobutanoic acid + NADPH + H+ (R04440, EC 1.1.1.86). Catalysed by ketol-acid reductoisomerase: ABE41_013955.
* Alternative to steps 2-3: (S)-2-Acetolactate => (R)-2,3-Dihydroxy-3-methylbutanoate. (R)-2,3-Dihydroxy-3-methylbutanoate + NADP+ <=> (S)-2-Acetolactate + NADPH + H+ (R04439, EC 1.1.1.86). Catalysed by ketol-acid reductoisomerase: ABE41_013955.
4) (R)-2,3-Dihydroxy-3-methylbutanoate <=> 3-Methyl-2-oxobutanoic acid. (R)-2,3-Dihydroxy-3-methylbutanoate <=> 3-Methyl-2-oxobutanoic acid + H2O (R04441, EC 4.2.1.9). Catalysed by dihydroxy-acid dehydratase: ABE41_013970.
5) 3-Methyl-2-oxobutanoic acid <=> L-Valine. L-Valine + 2-Oxoglutarate <=> 3-Methyl-2-oxobutanoic acid + L-Glutamate (R01214, EC 2.6.1.42). Catalysed by branched-chain amino acid aminotransferase: ABE41_013975.
6) New starting compound: 2-Oxobutanoate <=> (S)-2-Aceto-2-hydroxybutanoate. Pyruvate + 2-Oxobutanoate <=> (S)-2-Aceto-2-hydroxybutanoate + CO2 (R08648, EC 2.2.1.6). Catalysed by acetolactate synthase I/II/III large subunit: ABE41_013965; acetolactate synthase I/III small subunit: ABE41_013960.
7) (S)-2-Aceto-2-hydroxybutanoate <=> (R)-3-Hydroxy-3-methyl-2-oxopentanoate (R05069, EC 1.1.1.86). Catalysed by ketol-acid reductoisomerase: ABE41_013955.
8) (R)-3-Hydroxy-3-methyl-2-oxopentanoate <=> (R)-2,3-Dihydroxy-3-methylpentanoate. (R)-2,3-Dihydroxy-3-methylpentanoate + NADP+ <=> (R)-3-Hydroxy-3-methyl-2-oxopentanoate + NADPH + H+ (R05068, EC 1.1.1.86). Catalysed by ketol-acid reductoisomerase: ABE41_013955.
9) (R)-2,3-Dihydroxy-3-methylpentanoate <=> (S)-3-Methyl-2-oxopentanoic acid. (R)-2,3-Dihydroxy-3-methylpentanoate <=> (S)-3-Methyl-2-oxopentanoic acid + H2O (R05070, EC 4.2.1.9). Catalysed by dihydroxy-acid dehydratase: ABE41_013970.
10) (S)-3-Methyl-2-oxopentanoic acid <=> L-Isoleucine. L-Isoleucine + 2-Oxoglutarate <=> (S)-3-Methyl-2-oxopentanoic acid + L-Glutamate (R02199, EC 2.6.1.42). Catalysed by branched-chain amino acid aminotransferase: ABE41_013975.

[Histidine biosynthesis, PRPP => histidine (module M00026, complete in this genome)]
1) 5-Phospho-alpha-D-ribose 1-diphosphate <=> 1-(5-Phospho-D-ribosyl)-ATP. 1-(5-Phospho-D-ribosyl)-ATP + Diphosphate <=> ATP + 5-Phospho-alpha-D-ribose 1-diphosphate (R01071, EC 2.4.2.17). Catalysed by ATP phosphoribosyltransferase: ABE41_016340; ATP phosphoribosyltransferase regulatory subunit: ABE41_016345.
2) 1-(5-Phospho-D-ribosyl)-ATP <=> Phosphoribosyl-AMP. 1-(5-Phospho-D-ribosyl)-ATP + H2O <=> Phosphoribosyl-AMP + Diphosphate (R04035, EC 3.6.1.31). Catalysed by phosphoribosyl-AMP cyclohydrolase / phosphoribosyl-ATP pyrophosphohydrolase: ABE41_016310.
3) Phosphoribosyl-AMP <=> 5-(5-Phospho-D-ribosylaminoformimino)-1-(5-phosphoribosyl)-imidazole-4-carboxamide. Phosphoribosyl-AMP + H2O <=> 5-(5-Phospho-D-ribosylaminoformimino)-1-(5-phosphoribosyl)-imidazole-4-carboxamide (R04037, EC 3.5.4.19). Catalysed by phosphoribosyl-AMP cyclohydrolase / phosphoribosyl-ATP pyrophosphohydrolase: ABE41_016310.
4) 5-(5-Phospho-D-ribosylaminoformimino)-1-(5-phosphoribosyl)-imidazole-4-carboxamide <=> N-(5'-Phospho-D-1'-ribulosylformimino)-5-amino-1-(5''-phospho-D-ribosyl)-4-imidazolecarboxamide (R04640, EC 5.3.1.16). Catalysed by phosphoribosylformimino-5-aminoimidazole carboxamide ribotide isomerase: ABE41_016320.
5) N-(5'-Phospho-D-1'-ribulosylformimino)-5-amino-1-(5''-phospho-D-ribosyl)-4-imidazolecarboxamide <=> D-erythro-1-(Imidazol-4-yl)glycerol 3-phosphate. N-(5'-Phospho-D-1'-ribulosylformimino)-5-amino-1-(5''-phospho-D-ribosyl)-4-imidazolecarboxamide + L-Glutamine <=> D-erythro-1-(Imidazol-4-yl)glycerol 3-phosphate + 1-(5'-Phosphoribosyl)-5-amino-4-imidazolecarboxamide + L-Glutamate (R04558, EC 4.3.2.10). Catalysed by imidazole glycerol-phosphate synthase subunit HisF: ABE41_016315; imidazole glycerol-phosphate synthase subunit HisH: ABE41_016325.
6) D-erythro-1-(Imidazol-4-yl)glycerol 3-phosphate <=> 3-(Imidazol-4-yl)-2-oxopropyl phosphate. D-erythro-1-(Imidazol-4-yl)glycerol 3-phosphate <=> 3-(Imidazol-4-yl)-2-oxopropyl phosphate + H2O (R03457, EC 4.2.1.19). Catalysed by imidazoleglycerol-phosphate dehydratase: ABE41_016330.
7) 3-(Imidazol-4-yl)-2-oxopropyl phosphate <=> L-Histidinol phosphate. L-Histidinol phosphate + 2-Oxoglutarate <=> 3-(Imidazol-4-yl)-2-oxopropyl phosphate + L-Glutamate (R03243, EC 2.6.1.9). Catalysed by histidinol-phosphate aminotransferase: ABE41_011795.
8) L-Histidinol phosphate <=> L-Histidinol. L-Histidinol phosphate + H2O <=> L-Histidinol + Orthophosphate (R03013, EC 3.1.3.15). Catalysed by histidinol-phosphatase (PHP family): ABE41_012030, ABE41_014500.
9) L-Histidinol <=> L-Histidinal. L-Histidinol + NAD+ <=> L-Histidinal + NADH + H+ (R03012, EC 1.1.1.23). Catalysed by histidinol dehydrogenase: ABE41_016335.
10) L-Histidinal <=> L-Histidine. L-Histidinal + H2O + NAD+ <=> L-Histidine + NADH + H+ (R01163, EC 1.1.1.23). Catalysed by histidinol dehydrogenase: ABE41_016335.

[Riboflavin biosynthesis, plants and bacteria, GTP => riboflavin/FMN/FAD (module M00125, complete in this genome)]
1) GTP <=> 2,5-Diamino-6-(5-phospho-D-ribosylamino)pyrimidin-4(3H)-one. GTP + 4 H2O <=> Formate + 2,5-Diamino-6-(5-phospho-D-ribosylamino)pyrimidin-4(3H)-one + 2 Orthophosphate (R00425, EC 3.5.4.25). Catalysed by GTP cyclohydrolase II: ABE41_003310; 3,4-dihydroxy 2-butanone 4-phosphate synthase / GTP cyclohydrolase II: ABE41_003435.
2) 2,5-Diamino-6-(5-phospho-D-ribosylamino)pyrimidin-4(3H)-one <=> 5-Amino-6-(5'-phosphoribosylamino)uracil. 2,5-Diamino-6-(5-phospho-D-ribosylamino)pyrimidin-4(3H)-one + H2O <=> 5-Amino-6-(5'-phosphoribosylamino)uracil + Ammonia (R03459, EC 3.5.4.26). Catalysed by diaminohydroxyphosphoribosylaminopyrimidine deaminase / 5-amino-6-(5-phosphoribosylamino)uracil reductase: ABE41_003305.
3) 5-Amino-6-(5'-phosphoribosylamino)uracil <=> 5-Amino-6-(5'-phospho-D-ribitylamino)uracil. 5-Amino-6-(5'-phospho-D-ribitylamino)uracil + NADP+ <=> 5-Amino-6-(5'-phosphoribosylamino)uracil + NADPH + H+ (R03458, EC 1.1.1.193). Catalysed by diaminohydroxyphosphoribosylaminopyrimidine deaminase / 5-amino-6-(5-phosphoribosylamino)uracil reductase: ABE41_003305.
4) 5-Amino-6-(5'-phospho-D-ribitylamino)uracil <=> 5-Amino-6-(1-D-ribitylamino)uracil. 5-Amino-6-(5'-phospho-D-ribitylamino)uracil + H2O <=> 5-Amino-6-(1-D-ribitylamino)uracil + Orthophosphate (R07280, EC 3.1.3.104). Catalysed by 5-amino-6-(5-phospho-D-ribitylamino)uracil phosphatase: ABE41_008405.
5) New starting compound: D-Ribulose 5-phosphate <=> L-3,4-Dihydroxybutan-2-one 4-phosphate. D-Ribulose 5-phosphate <=> L-3,4-Dihydroxybutan-2-one 4-phosphate + Formate (R07281, EC 4.1.99.12). Catalysed by 3,4-dihydroxy 2-butanone 4-phosphate synthase / GTP cyclohydrolase II: ABE41_003435.
6) 5-Amino-6-(1-D-ribitylamino)uracil + L-3,4-Dihydroxybutan-2-one 4-phosphate <=> 6,7-Dimethyl-8-(D-ribityl)lumazine. 5-Amino-6-(1-D-ribitylamino)uracil + L-3,4-Dihydroxybutan-2-one 4-phosphate <=> 6,7-Dimethyl-8-(D-ribityl)lumazine + 2 H2O + Orthophosphate (R04457, EC 2.5.1.78). Catalysed by 6,7-dimethyl-8-ribityllumazine synthase: ABE41_003440.
7) 6,7-Dimethyl-8-(D-ribityl)lumazine <=> Riboflavin. 2 6,7-Dimethyl-8-(D-ribityl)lumazine <=> Riboflavin + 5-Amino-6-(1-D-ribitylamino)uracil (R00066, EC 2.5.1.9). Catalysed by riboflavin synthase: ABE41_003430.
8) Riboflavin <=> FMN. ATP + Riboflavin <=> ADP + FMN (R00549, EC 2.7.1.26). Catalysed by riboflavin kinase / FMN adenylyltransferase: ABE41_002800, ABE41_009945.
9) FMN <=> FAD. ATP + FMN <=> Diphosphate + FAD (R00161, EC 2.7.7.2). Catalysed by riboflavin kinase / FMN adenylyltransferase: ABE41_002800, ABE41_009945.

[C5 isoprenoid biosynthesis, non-mevalonate pathway (module M00096, complete in this genome)]
1) D-Glyceraldehyde 3-phosphate + Pyruvate <=> 1-Deoxy-D-xylulose 5-phosphate. Pyruvate + D-Glyceraldehyde 3-phosphate <=> 1-Deoxy-D-xylulose 5-phosphate + CO2 (R05636, EC 2.2.1.7). Catalysed by 1-deoxy-D-xylulose-5-phosphate synthase: ABE41_012520.
2) 1-Deoxy-D-xylulose 5-phosphate <=> 2-C-Methyl-D-erythritol 4-phosphate. 2-C-Methyl-D-erythritol 4-phosphate + NADP+ <=> 1-Deoxy-D-xylulose 5-phosphate + NADPH + H+ (R05688, EC 1.1.1.267). Catalysed by 1-deoxy-D-xylulose-5-phosphate reductoisomerase: ABE41_009880.
3) 2-C-Methyl-D-erythritol 4-phosphate <=> 4-(Cytidine 5'-diphospho)-2-C-methyl-D-erythritol. 2-C-Methyl-D-erythritol 4-phosphate + CTP <=> 4-(Cytidine 5'-diphospho)-2-C-methyl-D-erythritol + Diphosphate (R05633, EC 2.7.7.60). Catalysed by 2-C-methyl-D-erythritol 4-phosphate cytidylyltransferase: ABE41_000500.
4) 4-(Cytidine 5'-diphospho)-2-C-methyl-D-erythritol <=> 2-Phospho-4-(cytidine 5'-diphospho)-2-C-methyl-D-erythritol. 4-(Cytidine 5'-diphospho)-2-C-methyl-D-erythritol + ATP <=> 2-Phospho-4-(cytidine 5'-diphospho)-2-C-methyl-D-erythritol + ADP (R05634, EC 2.7.1.148). Catalysed by 4-diphosphocytidyl-2-C-methyl-D-erythritol kinase: ABE41_000235.
5) 2-Phospho-4-(cytidine 5'-diphospho)-2-C-methyl-D-erythritol <=> 2-C-Methyl-D-erythritol 2,4-cyclodiphosphate. 2-Phospho-4-(cytidine 5'-diphospho)-2-C-methyl-D-erythritol <=> 2-C-Methyl-D-erythritol 2,4-cyclodiphosphate + CMP (R05637, EC 4.6.1.12). Catalysed by 2-C-methyl-D-erythritol 2,4-cyclodiphosphate synthase: ABE41_000505.
6) 2-C-Methyl-D-erythritol 2,4-cyclodiphosphate <=> 1-Hydroxy-2-methyl-2-butenyl 4-diphosphate. 2-C-Methyl-D-erythritol 2,4-cyclodiphosphate + 2 Reduced ferredoxin <=> 1-Hydroxy-2-methyl-2-butenyl 4-diphosphate + H2O + 2 Oxidized ferredoxin (R08689, EC 1.17.7.1). Catalysed by (E)-4-hydroxy-3-methylbut-2-enyl-diphosphate synthase: ABE41_012985. Alternatively: 1-Hydroxy-2-methyl-2-butenyl 4-diphosphate + H2O + Oxidized flavodoxin <=> 2-C-Methyl-D-erythritol 2,4-cyclodiphosphate + Reduced flavodoxin (R10859, EC 1.17.7.3). Catalysed by (E)-4-hydroxy-3-methylbut-2-enyl-diphosphate synthase: ABE41_012985.
7) 1-Hydroxy-2-methyl-2-butenyl 4-diphosphate <=> Isopentenyl diphosphate. 1-Hydroxy-2-methyl-2-butenyl 4-diphosphate + 2 Reduced ferredoxin + 2 H+ <=> Isopentenyl diphosphate + 2 Oxidized ferredoxin + H2O (R05884, EC 1.17.7.4). Catalysed by 4-hydroxy-3-methylbut-2-en-1-yl diphosphate reductase: ABE41_013060.
8) Isopentenyl diphosphate <=> Dimethylallyl diphosphate (R01123, EC 5.3.3.2). Catalysed by isopentenyl-diphosphate Delta-isomerase: ABE41_002030.

[Siroheme biosynthesis, glutamyl-tRNA => siroheme (module M00846, complete in this genome)]
1) L-Glutamyl-tRNA(Glu) <=> (S)-4-Amino-5-oxopentanoate. L-Glutamyl-tRNA(Glu) + NADPH + H+ <=> (S)-4-Amino-5-oxopentanoate + tRNA(Glu) + NADP+ (R04109, EC 1.2.1.70). Catalysed by glutamyl-tRNA reductase: ABE41_013885.
2) (S)-4-Amino-5-oxopentanoate <=> 5-Aminolevulinate. 5-Aminolevulinate <=> (S)-4-Amino-5-oxopentanoate (R02272, EC 5.4.3.8). Catalysed by glutamate-1-semialdehyde 2,1-aminomutase: ABE41_002540, ABE41_013860.
3) 5-Aminolevulinate <=> Porphobilinogen. 2 5-Aminolevulinate <=> Porphobilinogen + 2 H2O (R00036, EC 4.2.1.24). Catalysed by porphobilinogen synthase: ABE41_013865.
4) Porphobilinogen <=> Hydroxymethylbilane. 4 Porphobilinogen + H2O <=> Hydroxymethylbilane + 4 Ammonia (R00084, EC 2.5.1.61). Catalysed by hydroxymethylbilane synthase: ABE41_013875.
5) Hydroxymethylbilane <=> Uroporphyrinogen III. Hydroxymethylbilane <=> Uroporphyrinogen III + H2O (R03165, EC 4.2.1.75). Catalysed by uroporphyrinogen-III synthase: ABE41_013870.
6) Uroporphyrinogen III <=> Precorrin 2. 2 S-Adenosyl-L-methionine + Uroporphyrinogen III <=> 2 S-Adenosyl-L-homocysteine + Precorrin 2 (R03194, EC 2.1.1.107). Catalysed by uroporphyrin-III C-methyltransferase: ABE41_011370.
7) Precorrin 2 <=> Sirohydrochlorin. Precorrin 2 + NAD+ <=> Sirohydrochlorin + NADH + H+ (R03947, EC 1.3.1.76). Catalysed by precorrin-2 dehydrogenase: ABE41_011360.
8) Sirohydrochlorin <=> Siroheme. Siroheme + 2 H+ <=> Fe2+ + Sirohydrochlorin (R02864, EC 4.99.1.4). Catalysed by sirohydrochlorin ferrochelatase: ABE41_011365.

[Shikimate pathway, phosphoenolpyruvate + erythrose-4P => chorismate (module M00022, complete in this genome)]
1) Phosphoenolpyruvate + D-Erythrose 4-phosphate <=> 2-Dehydro-3-deoxy-D-arabino-heptonate 7-phosphate. Phosphoenolpyruvate + D-Erythrose 4-phosphate + H2O <=> 2-Dehydro-3-deoxy-D-arabino-heptonate 7-phosphate + Orthophosphate (R01826, EC 2.5.1.54). Catalysed by 3-deoxy-7-phosphoheptulonate synthase / chorismate mutase: ABE41_010980, ABE41_014570.
2) 2-Dehydro-3-deoxy-D-arabino-heptonate 7-phosphate <=> 3-Dehydroquinate. 2-Dehydro-3-deoxy-D-arabino-heptonate 7-phosphate <=> 3-Dehydroquinate + Orthophosphate (R03083, EC 4.2.3.4). Catalysed by 3-dehydroquinate synthase: ABE41_010990.
3) 3-Dehydroquinate <=> 3-Dehydroshikimate. 3-Dehydroquinate <=> 3-Dehydroshikimate + H2O (R03084, EC 4.2.1.10). Catalysed by 3-dehydroquinate dehydratase II: ABE41_012625.
4) 3-Dehydroshikimate <=> Shikimate. Shikimate + NADP+ <=> 3-Dehydroshikimate + NADPH + H+ (R02413, EC 1.1.1.25). Catalysed by shikimate dehydrogenase: ABE41_013330.
5) Shikimate <=> Shikimate 3-phosphate. ATP + Shikimate <=> ADP + Shikimate 3-phosphate (R02412, EC 2.7.1.71). Catalysed by shikimate kinase: ABE41_012715.
6) Shikimate 3-phosphate <=> 5-O-(1-Carboxyvinyl)-3-phosphoshikimate. Phosphoenolpyruvate + Shikimate 3-phosphate <=> Orthophosphate + 5-O-(1-Carboxyvinyl)-3-phosphoshikimate (R03460, EC 2.5.1.19). Catalysed by 3-phosphoshikimate 1-carboxyvinyltransferase: ABE41_011000.
7) 5-O-(1-Carboxyvinyl)-3-phosphoshikimate <=> Chorismate. 5-O-(1-Carboxyvinyl)-3-phosphoshikimate <=> Chorismate + Orthophosphate (R01714, EC 4.2.3.5). Catalysed by chorismate synthase: ABE41_010985.

[Threonine biosynthesis, aspartate => homoserine => threonine (module M00018, complete in this genome)]
1) L-Aspartate <=> 4-Phospho-L-aspartate. ATP + L-Aspartate <=> ADP + 4-Phospho-L-aspartate (R00480, EC 2.7.2.4). Catalysed by aspartate kinase: ABE41_009985, ABE41_014060.
2) 4-Phospho-L-aspartate <=> L-Aspartate 4-semialdehyde. L-Aspartate 4-semialdehyde + Orthophosphate + NADP+ <=> 4-Phospho-L-aspartate + NADPH + H+ (R02291, EC 1.2.1.11). Catalysed by aspartate-semialdehyde dehydrogenase: ABE41_009980.
3) L-Aspartate 4-semialdehyde <=> L-Homoserine. L-Homoserine + NAD+ <=> L-Aspartate 4-semialdehyde + NADH + H+ (R01773, EC 1.1.1.3). Catalysed by homoserine dehydrogenase: ABE41_004585, ABE41_016020. Alternatively: L-Homoserine + NADP+ <=> L-Aspartate 4-semialdehyde + NADPH + H+ (R01775, EC 1.1.1.3). Catalysed by homoserine dehydrogenase: ABE41_004585, ABE41_016020.
4) L-Homoserine <=> O-Phospho-L-homoserine. ATP + L-Homoserine <=> ADP + O-Phospho-L-homoserine (R01771, EC 2.7.1.39). Catalysed by homoserine kinase: ABE41_016030.
5) O-Phospho-L-homoserine <=> L-Threonine. O-Phospho-L-homoserine + H2O <=> L-Threonine + Orthophosphate (R01466, EC 4.2.3.1). Catalysed by threonine synthase: ABE41_016025.

[Glyoxylate cycle (module M00012, complete in this genome)]
1) Acetyl-CoA + Oxaloacetate <=> Citrate. Citrate + CoA <=> Acetyl-CoA + H2O + Oxaloacetate (R00351, EC 2.3.3.1, 2.3.3.5). Catalysed by citrate synthase: ABE41_006895; 2-methylcitrate synthase: ABE41_014305.
2) Citrate <=> cis-Aconitate. Citrate <=> cis-Aconitate + H2O (R01325, EC 4.2.1.3). Catalysed by aconitate hydratase A / 2-methylisocitrate dehydratase: ABE41_010545.
3) cis-Aconitate <=> Isocitrate. Isocitrate <=> cis-Aconitate + H2O (R01900, EC 4.2.1.3). Catalysed by aconitate hydratase A / 2-methylisocitrate dehydratase: ABE41_010545.
4) Isocitrate <=> Glyoxylate. Isocitrate <=> Succinate + Glyoxylate (R00479, EC 4.1.3.1). Catalysed by isocitrate/methylisocitrate lyase: ABE41_018735.
5) Acetyl-CoA + Glyoxylate => (S)-Malate. Reaction R00472 or R00473 then R10612. No gene is listed for this step.
6) (S)-Malate <=> Oxaloacetate. (S)-Malate + NAD+ <=> Oxaloacetate + NADH + H+ (R00342, EC 1.1.1.37). Catalysed by malate dehydrogenase: ABE41_014295.

[Pantothenate biosynthesis, valine/L-aspartate => pantothenate (module M00119, complete in this genome)]
1) L-Valine <=> 3-Methyl-2-oxobutanoic acid. Reaction R01214 (ABE41_013975), as in step 5 of module M00019.
2) 3-Methyl-2-oxobutanoic acid <=> 2-Dehydropantoate. 5,10-Methylenetetrahydrofolate + 3-Methyl-2-oxobutanoic acid + H2O <=> Tetrahydrofolate + 2-Dehydropantoate (R01226, EC 2.1.2.11). Catalysed by 3-methyl-2-oxobutanoate hydroxymethyltransferase: ABE41_011700.
3) 2-Dehydropantoate <=> (R)-Pantoate. (R)-Pantoate + NADP+ <=> 2-Dehydropantoate + NADPH + H+ (R02472, EC 1.1.1.169). Catalysed by 2-dehydropantoate 2-reductase: ABE41_009175.
4) New starting compound: L-Aspartate <=> beta-Alanine. L-Aspartate <=> beta-Alanine + CO2 (R00489, EC 4.1.1.11). Catalysed by aspartate 1-decarboxylase: ABE41_011690.
5) (R)-Pantoate + beta-Alanine <=> Pantothenate. ATP + (R)-Pantoate + beta-Alanine <=> AMP + Diphosphate + Pantothenate (R02473, EC 6.3.2.1). Catalysed by pantoate--beta-alanine ligase: ABE41_011695.

[Leucine biosynthesis, 2-oxoisovalerate => 2-oxoisocaproate (module M00432, complete in this genome)]
1) 3-Methyl-2-oxobutanoic acid + Acetyl-CoA <=> alpha-Isopropylmalate. alpha-Isopropylmalate + CoA <=> Acetyl-CoA + 3-Methyl-2-oxobutanoic acid + H2O (R01213, EC 2.3.3.13). Catalysed by 2-isopropylmalate synthase: ABE41_013950.
2) alpha-Isopropylmalate <=> (2R,3S)-3-Isopropylmalate. alpha-Isopropylmalate <=> 2-Isopropylmaleate + H2O (R03968, EC 4.2.1.33). Catalysed by 3-isopropylmalate/(R)-2-methylmalate dehydratase large subunit: ABE41_006630, ABE41_013940; 3-isopropylmalate/(R)-2-methylmalate dehydratase small subunit: ABE41_006635, ABE41_013935. Then: (2R,3S)-3-Isopropylmalate <=> 2-Isopropylmaleate + H2O (R04001, EC 4.2.1.33). Catalysed by 3-isopropylmalate/(R)-2-methylmalate dehydratase large subunit: ABE41_006630, ABE41_013940; 3-isopropylmalate/(R)-2-methylmalate dehydratase small subunit: ABE41_006635, ABE41_013935.
3) (2R,3S)-3-Isopropylmalate => 4-Methyl-2-oxopentanoate. (2R,3S)-3-Isopropylmalate + NAD+ <=> (2S)-2-Isopropyl-3-oxosuccinate + NADH + H+ (R04426, EC 1.1.1.85). Catalysed by 3-isopropylmalate dehydrogenase: ABE41_013945. Then: 4-Methyl-2-oxopentanoate + CO2 <=> (2S)-2-Isopropyl-3-oxosuccinate (R01652). Non-enzymatic.

[C10-C20 isoprenoid biosynthesis, bacteria (module M00364, complete in this genome)]
1) Dimethylallyl diphosphate + Isopentenyl diphosphate <=> Geranyl diphosphate. Dimethylallyl diphosphate + Isopentenyl diphosphate <=> Diphosphate + Geranyl diphosphate (R01658, EC 2.5.1.1). Catalysed by geranylgeranyl diphosphate synthase, type II: ABE41_012530.
2) Geranyl diphosphate + Isopentenyl diphosphate <=> trans,trans-Farnesyl diphosphate. Geranyl diphosphate + Isopentenyl diphosphate <=> Diphosphate + trans,trans-Farnesyl diphosphate (R02003, EC 2.5.1.10). Catalysed by geranylgeranyl diphosphate synthase, type II: ABE41_012530.
3) trans,trans-Farnesyl diphosphate + Isopentenyl diphosphate <=> Geranylgeranyl diphosphate. trans,trans-Farnesyl diphosphate + Isopentenyl diphosphate <=> Diphosphate + Geranylgeranyl diphosphate (R02061, EC 2.5.1.29). Catalysed by geranylgeranyl diphosphate synthase, type II: ABE41_012530.

[Heme biosynthesis, plants and bacteria, glutamate => heme (module M00121, partly present)]
1) L-Glutamate <=> L-Glutamyl-tRNA(Glu). Reaction R05578. No gene is listed for this step.
2) L-Glutamyl-tRNA(Glu) <=> (S)-4-Amino-5-oxopentanoate. Reaction R04109 (ABE41_013885), as in step 1 of module M00846.
3) (S)-4-Amino-5-oxopentanoate <=> 5-Aminolevulinate. Reaction R02272 (ABE41_002540, ABE41_013860), as in step 2 of module M00846.
4) 5-Aminolevulinate <=> Porphobilinogen. Reaction R00036 (ABE41_013865), as in step 3 of module M00846.
5) Porphobilinogen <=> Hydroxymethylbilane. Reaction R00084 (ABE41_013875), as in step 4 of module M00846.
6) Hydroxymethylbilane <=> Uroporphyrinogen III. Reaction R03165 (ABE41_013870), as in step 5 of module M00846.
7) Uroporphyrinogen III <=> Coproporphyrinogen III. Uroporphyrinogen III <=> Coproporphyrinogen III + 4 CO2 (R03197, EC 4.1.1.37). Catalysed by uroporphyrinogen decarboxylase: ABE41_003735.
8) Coproporphyrinogen III <=> Protoporphyrinogen IX. Reaction R03220 or R06895. No gene is listed for this step.
9) Protoporphyrinogen IX <=> Protoporphyrin. Protoporphyrinogen IX + 3 Oxygen <=> Protoporphyrin + 3 Hydrogen peroxide (R03222, EC 1.3.3.4). Catalysed by protoporphyrinogen/coproporphyrinogen III oxidase: ABE41_003745.
10) Protoporphyrin <=> Heme. Protoporphyrin + Fe2+ <=> Heme + 2 H+ (R00310, EC 4.98.1.1). Catalysed by protoporphyrin/coproporphyrin ferrochelatase: ABE41_003740.

[Lysine biosynthesis, DAP aminotransferase pathway, aspartate => lysine (module M00527, partly present)]
1) L-Aspartate <=> 4-Phospho-L-aspartate. Reaction R00480 (ABE41_009985, ABE41_014060), as in step 1 of module M00018.
2) 4-Phospho-L-aspartate <=> L-Aspartate 4-semialdehyde. Reaction R02291 (ABE41_009980), as in step 2 of module M00018.
3) L-Aspartate 4-semialdehyde <=> (2S,4S)-4-Hydroxy-2,3,4,5-tetrahydrodipicolinate. L-Aspartate 4-semialdehyde + Pyruvate <=> (2S,4S)-4-Hydroxy-2,3,4,5-tetrahydrodipicolinate + H2O (R10147, EC 4.3.3.7). Catalysed by 4-hydroxy-tetrahydrodipicolinate synthase: ABE41_008060, ABE41_009990.
4) (2S,4S)-4-Hydroxy-2,3,4,5-tetrahydrodipicolinate <=> 2,3,4,5-Tetrahydrodipicolinate. 2,3,4,5-Tetrahydrodipicolinate + NAD+ + H2O <=> (2S,4S)-4-Hydroxy-2,3,4,5-tetrahydrodipicolinate + NADH + H+ (R04198, EC 1.17.1.8). Catalysed by 4-hydroxy-tetrahydrodipicolinate reductase: ABE41_011730. Alternatively: 2,3,4,5-Tetrahydrodipicolinate + NADP+ + H2O <=> (2S,4S)-4-Hydroxy-2,3,4,5-tetrahydrodipicolinate + NADPH + H+ (R04199, EC 1.17.1.8). Catalysed by 4-hydroxy-tetrahydrodipicolinate reductase: ABE41_011730.
5) 2,3,4,5-Tetrahydrodipicolinate <=> LL-2,6-Diaminoheptanedioate. Reaction R07613. No gene is listed for this step.
6) LL-2,6-Diaminoheptanedioate <=> meso-2,6-Diaminoheptanedioate (R02735, EC 5.1.1.7). Catalysed by diaminopimelate epimerase: ABE41_015475.
7) meso-2,6-Diaminoheptanedioate <=> L-Lysine. meso-2,6-Diaminoheptanedioate <=> L-Lysine + CO2 (R00451, EC 4.1.1.20). Catalysed by diaminopimelate decarboxylase: ABE41_012130.

[Tryptophan biosynthesis, chorismate => tryptophan (module M00023, partly present)]
1) Chorismate <=> Anthranilate. Chorismate + Ammonia <=> Anthranilate + Pyruvate + H2O (R00985, EC 4.1.3.27). Catalysed by anthranilate synthase component I: ABE41_016265. Alternatively: Chorismate + L-Glutamine <=> Anthranilate + Pyruvate + L-Glutamate (R00986, EC 4.1.3.27). Catalysed by anthranilate synthase component I: ABE41_016265.
2) Anthranilate <=> N-(5-Phospho-D-ribosyl)anthranilate. N-(5-Phospho-D-ribosyl)anthranilate + Diphosphate <=> Anthranilate + 5-Phospho-alpha-D-ribose 1-diphosphate (R01073, EC 2.4.2.18). Catalysed by anthranilate phosphoribosyltransferase: ABE41_011820.
3) N-(5-Phospho-D-ribosyl)anthranilate <=> 1-(2-Carboxyphenylamino)-1-deoxy-D-ribulose 5-phosphate (R03509, EC 5.3.1.24). Catalysed by phosphoribosylanthranilate isomerase: ABE41_011810.
4) 1-(2-Carboxyphenylamino)-1-deoxy-D-ribulose 5-phosphate <=> Indoleglycerol phosphate. 1-(2-Carboxyphenylamino)-1-deoxy-D-ribulose 5-phosphate <=> Indoleglycerol phosphate + CO2 + H2O (R03508, EC 4.1.1.48). Catalysed by indole-3-glycerol phosphate synthase: ABE41_011815.
5) Indoleglycerol phosphate <=> L-Tryptophan. L-Serine + Indoleglycerol phosphate <=> L-Tryptophan + D-Glyceraldehyde 3-phosphate + H2O (R02722, EC 4.2.1.20). Catalysed by tryptophan synthase alpha chain: ABE41_011800; tryptophan synthase beta chain: ABE41_011805.

[Ornithine-ammonia cycle (module M00978, partly present)]
1) Ammonia <=> L-Glutamine. ATP + L-Glutamate + Ammonia <=> ADP + Orthophosphate + L-Glutamine (R00253, EC 6.3.1.2). Catalysed by glutamine synthetase: ABE41_010185, ABE41_017955.
2) L-Glutamine <=> Carbamoyl phosphate. 2 ATP + L-Glutamine + HCO3- + H2O <=> 2 ADP + Orthophosphate + L-Glutamate + Carbamoyl phosphate (R00575, EC 6.3.5.5). Catalysed by carbamoyl-phosphate synthase large subunit: ABE41_009375, ABE41_015525; carbamoyl-phosphate synthase small subunit: ABE41_009370, ABE41_015530.
3) Carbamoyl phosphate <=> L-Citrulline. Carbamoyl phosphate + L-Ornithine <=> Orthophosphate + L-Citrulline (R01398, EC 2.1.3.3). Catalysed by ornithine carbamoyltransferase: ABE41_015520.
4) L-Citrulline <=> N-(L-Arginino)succinate. ATP + L-Citrulline + L-Aspartate <=> AMP + Diphosphate + N-(L-Arginino)succinate (R01954, EC 6.3.4.5). Catalysed by argininosuccinate synthase: ABE41_014410.
5) N-(L-Arginino)succinate <=> L-Arginine. N-(L-Arginino)succinate <=> Fumarate + L-Arginine (R01086, EC 4.3.2.1). Catalysed by argininosuccinate lyase: ABE41_014405, ABE41_017650.
6) L-Arginine <=> CO2 + Ammonia. Reaction R13308. No gene is listed for this step.

[Phenylalanine biosynthesis, chorismate => phenylpyruvate => phenylalanine (module M00024, partly present)]
1) Chorismate <=> Prephenate (R01715, EC 5.4.99.5). Catalysed by chorismate mutase: ABE41_013730; 3-deoxy-7-phosphoheptulonate synthase / chorismate mutase: ABE41_010980, ABE41_014570.
2) Prephenate <=> Phenylpyruvate. Prephenate <=> Phenylpyruvate + H2O + CO2 (R01373, EC 4.2.1.51, 4.2.1.91). Catalysed by cyclohexadienyl dehydratase: ABE41_010255; prephenate dehydratase: ABE41_006950.
3) Phenylpyruvate <=> L-Phenylalanine. L-Phenylalanine + 2-Oxoglutarate <=> Phenylpyruvate + L-Glutamate (R00694, EC 2.6.1.1, 2.6.1.9). Catalysed by aspartate aminotransferase: ABE41_011665; histidinol-phosphate aminotransferase: ABE41_011795.

[Further reactions]
* 3-Oxo-OPC8-CoA <=> OPC6-CoA. OPC6-CoA + Acetyl-CoA <=> CoA + 3-Oxo-OPC8-CoA (R07891, EC 2.3.1.16). Catalysed by acetyl-CoA acyltransferase: ABE41_015800, ABE41_020125.
* 3-Oxo-OPC6-CoA <=> OPC4-CoA. OPC4-CoA + Acetyl-CoA <=> CoA + 3-Oxo-OPC6-CoA (R07895, EC 2.3.1.16). Catalysed by acetyl-CoA acyltransferase: ABE41_015800, ABE41_020125.
* 3-Oxo-OPC4-CoA <=> (+)-7-Isojasmonic acid CoA. (+)-7-Isojasmonic acid CoA + Acetyl-CoA <=> CoA + 3-Oxo-OPC4-CoA (R07899, EC 2.3.1.16). Catalysed by acetyl-CoA acyltransferase: ABE41_015800, ABE41_020125.
* Acetyl-CoA <=> Acetoacetyl-CoA. 2 Acetyl-CoA <=> CoA + Acetoacetyl-CoA (R00238, EC 2.3.1.16, 2.3.1.9). Catalysed by acetyl-CoA C-acetyltransferase: ABE41_012265, ABE41_018215, ABE41_018520, ABE41_019435; acetyl-CoA acyltransferase: ABE41_015800, ABE41_020125.
* trans-Anhydromevalonate 5-phosphate <=> Isopentenyl phosphate. trans-Anhydromevalonate 5-phosphate <=> Isopentenyl phosphate + CO2 (R12895, EC 4.1.1.126). Catalysed by flavin prenyltransferase: ABE41_011845.
* (1R,6R)-6-Hydroxy-2-succinylcyclohexa-2,4-diene-1-carboxylate <=> 2-Succinylbenzoate. 2-Succinylbenzoate + H2O <=> (1R,6R)-6-Hydroxy-2-succinylcyclohexa-2,4-diene-1-carboxylate (R04031, EC 4.2.1.113). Catalysed by o-succinylbenzoate synthase: ABE41_018325.
* Hydrogen peroxide <=> Oxygen. 2 Hydrogen peroxide <=> Oxygen + 2 H2O (R00009, EC 1.11.1.6). Catalysed by catalase: ABE41_011005, ABE41_020035.
* Glycine <=> L-Serine. 5,10-Methylenetetrahydrofolate + Glycine + H2O <=> Tetrahydrofolate + L-Serine (R00945, EC 2.1.2.1). Catalysed by glycine hydroxymethyltransferase: ABE41_019150.
* Hydroxypyruvate <=> D-Glycerate. D-Glycerate + NAD+ <=> Hydroxypyruvate + NADH + H+ (R01388, EC 1.1.1.26). Catalysed by glyoxylate reductase: ABE41_015560.
* Glycine <=> Ammonia. Glycine + Tetrahydrofolate + NAD+ <=> 5,10-Methylenetetrahydrofolate + Ammonia + CO2 + NADH + H+ (R01221, EC 1.4.1.27). Catalysed by glycine cleavage system P protein (glycine dehydrogenase) subunit 1: ABE41_012690; glycine cleavage system P protein (glycine dehydrogenase) subunit 2: ABE41_012685; dihydrolipoyl dehydrogenase: ABE41_003935, ABE41_008910, ABE41_012455; glycine cleavage system T protein (aminomethyltransferase): ABE41_012695; glycine cleavage system H protein: ABE41_015785.
* 1,4-Dihydroxy-2-naphthoate + all-trans-Polyprenyl diphosphate <=> Demethylmenaquinol. all-trans-Polyprenyl diphosphate + 1,4-Dihydroxy-2-naphthoate <=> Demethylmenaquinol + Diphosphate + CO2 (R10757, EC 2.5.1.74). Catalysed by 1,4-dihydroxy-2-naphthoate polyprenyltransferase: ABE41_013425.
* Demethylmenaquinol <=> Menaquinol. Demethylmenaquinol + S-Adenosyl-L-methionine <=> Menaquinol + S-Adenosyl-L-homocysteine (R09736, EC 2.1.1.163). Catalysed by demethylmenaquinone methyltransferase / 2-methoxy-6-polyprenyl-1,4-benzoquinol methylase: ABE41_011855.
* 4-Hydroxybenzoate + all-trans-Polyprenyl diphosphate <=> 4-Hydroxy-3-polyprenylbenzoate. all-trans-Polyprenyl diphosphate + 4-Hydroxybenzoate <=> 4-Hydroxy-3-polyprenylbenzoate + Diphosphate (R05000, EC 2.5.1.39). Catalysed by 4-hydroxybenzoate polyprenyltransferase: ABE41_011850.
* 4-Hydroxy-3-polyprenylbenzoate <=> 2-Polyprenylphenol. 2-Polyprenylphenol + CO2 <=> 4-Hydroxy-3-polyprenylbenzoate (R04985, EC 4.1.1.98). Catalysed by flavin prenyltransferase: ABE41_011845.
* 2-Methoxy-6-all-trans-polyprenyl-1,4-benzoquinol <=> 5-Methoxy-2-methyl-3-(all-trans-polyprenyl)benzene-1,4-diol. S-Adenosyl-L-methionine + 2-Methoxy-6-all-trans-polyprenyl-1,4-benzoquinol <=> S-Adenosyl-L-homocysteine + 5-Methoxy-2-methyl-3-(all-trans-polyprenyl)benzene-1,4-diol (R09737, EC 2.1.1.201). Catalysed by demethylmenaquinone methyltransferase / 2-methoxy-6-polyprenyl-1,4-benzoquinol methylase: ABE41_011855.
* D-Fructose 6-phosphate <=> D-Mannose 6-phosphate. D-Mannose 6-phosphate <=> D-Fructose 6-phosphate (R00772, EC 5.3.1.8). Catalysed by mannose-6-phosphate isomerase: ABE41_017835.
* D-Mannose 6-phosphate <=> D-Mannose 1-phosphate (R01818, EC 5.4.2.8). Catalysed by mannose-1-phosphate guanylyltransferase / phosphomannomutase: ABE41_012860.
* D-Mannose 1-phosphate <=> GDP-mannose. GTP + D-Mannose 1-phosphate <=> Diphosphate + GDP-mannose (R00885, EC 2.7.7.13). Catalysed by mannose-1-phosphate guanylyltransferase / phosphomannomutase: ABE41_012860.
* Anthraniloyl-CoA <=> 2-Methylquinolin-4-ol. Anthraniloyl-CoA + 2 Malonyl-CoA <=> 2-Methylquinolin-4-ol + 3 CO2 + 3 CoA (R12049, EC 2.3.1.-). Catalysed by acyl carrier protein: ABE41_009545.
* Indoleglycerol phosphate <=> Indole. Indoleglycerol phosphate <=> Indole + D-Glyceraldehyde 3-phosphate (R02340, EC 4.2.1.20). Catalysed by tryptophan synthase alpha chain: ABE41_011800; tryptophan synthase beta chain: ABE41_011805.
* L-Methionine <=> S-Adenosyl-L-methionine. Orthophosphate + Diphosphate + S-Adenosyl-L-methionine <=> ATP + L-Methionine + H2O (R00177, EC 2.5.1.6). Catalysed by S-adenosylmethionine synthetase: ABE41_014865.
* Amylose <=> Starch (R02110, EC 2.4.1.18). Catalysed by 1,4-alpha-glucan branching enzyme: ABE41_012865.
* L-Serine <=> O-Acetyl-L-serine. L-Serine + Acetyl-CoA <=> O-Acetyl-L-serine + CoA (R00586, EC 2.3.1.30). Catalysed by serine O-acetyltransferase: ABE41_000515.
* dTDP-4-dehydro-beta-L-rhamnose <=> dTDP-L-rhamnose. dTDP-L-rhamnose + NADP+ <=> dTDP-4-dehydro-beta-L-rhamnose + NADPH + H+ (R02777, EC 1.1.1.133). Catalysed by dTDP-4-dehydrorhamnose reductase: ABE41_008670.
* Fe-coproporphyrin III <=> Heme. Fe-coproporphyrin III + 2 Hydrogen peroxide <=> Heme + 2 CO2 + 4 H2O (R11522, EC 1.3.98.5). Catalysed by hydrogen peroxide-dependent heme synthase: ABE41_019595.
* L-Arogenate <=> L-Phenylalanine. L-Arogenate <=> L-Phenylalanine + H2O + CO2 (R00691, EC 4.2.1.51, 4.2.1.91). Catalysed by cyclohexadienyl dehydratase: ABE41_010255; prephenate dehydratase: ABE41_006950.
* Cadaverine => N-Hydroxycadaverine. Cadaverine + FADH2 + Oxygen <=> N-Hydroxycadaverine + FAD + H2O (R13598, EC 1.14.13.-). Catalysed by putrescine/cadaverine/1,3-diaminopropane N-hydroxylase: ABE41_004765.
* L-Histidine => Hercynine. L-Histidine + 3 S-Adenosyl-L-methionine + H+ <=> Hercynine + 3 S-Adenosyl-L-homocysteine (R01169, EC 2.1.1.44). Catalysed by L-histidine Nalpha-methyltransferase: ABE41_004935.
* trans,trans-Farnesyl diphosphate <=> di-trans,poly-cis-Undecaprenyl diphosphate. trans,trans-Farnesyl diphosphate + 8 Isopentenyl diphosphate <=> di-trans,poly-cis-Undecaprenyl diphosphate + 8 Diphosphate (R06447, EC 2.5.1.31). Catalysed by undecaprenyl diphosphate synthase: ABE41_009870.
* trans,trans-Farnesyl diphosphate <=> all-trans-Heptaprenyl diphosphate. trans,trans-Farnesyl diphosphate + 4 Isopentenyl diphosphate <=> all-trans-Heptaprenyl diphosphate + 4 Diphosphate (R09247, EC 2.5.1.30). Catalysed by heptaprenyl diphosphate synthase component 1: ABE41_011860; heptaprenyl diphosphate synthase component 2: ABE41_011835.
* Acyl-carrier protein + Malonyl-CoA <=> Malonyl-[acyl-carrier protein]. Malonyl-CoA + Acyl-carrier protein <=> CoA + Malonyl-[acyl-carrier protein] (R01626, EC 2.3.1.39). Catalysed by [acyl-carrier-protein] S-malonyltransferase: ABE41_009535.
* Acetyl-CoA <=> Malonyl-CoA. ATP + Acetyl-CoA + HCO3- <=> ADP + Orthophosphate + Malonyl-CoA (R00742, EC 6.4.1.2). Catalysed by acetyl-CoA carboxylase, biotin carboxylase subunit: ABE41_009160, ABE41_012565; acetyl-CoA carboxylase carboxyl transferase subunit alpha: ABE41_014335; acetyl-CoA carboxylase carboxyl transferase subunit beta: ABE41_014340; acetyl-CoA carboxylase biotin carboxyl carrier protein: ABE41_009165, ABE41_012570.
* Acetaldehyde <=> Acetate. Acetaldehyde + NAD+ + H2O <=> Acetate + NADH + H+ (R00710, EC 1.2.1.3). Catalysed by aldehyde dehydrogenase (NAD+): ABE41_003565, ABE41_003855.
* Acetate <=> Acetyl-CoA. ATP + Acetate + CoA <=> AMP + Diphosphate + Acetyl-CoA (R00235, EC 6.2.1.1). Catalysed by acetyl-CoA synthetase: ABE41_004575, ABE41_014475, ABE41_014540.
* Propanoyl-CoA + Acetyl-CoA <=> 2-Methylacetoacetyl-CoA. Propanoyl-CoA + Acetyl-CoA <=> CoA + 2-Methylacetoacetyl-CoA (R00927, EC 2.3.1.16). Catalysed by acetyl-CoA acyltransferase: ABE41_015800, ABE41_020125.
* cis-beta-D-Glucosyl-2-hydroxycinnamate <=> cis-2-Hydroxycinnamate. cis-beta-D-Glucosyl-2-hydroxycinnamate + H2O <=> cis-2-Hydroxycinnamate + D-Glucose (R04998, EC 3.2.1.21). Catalysed by beta-glucosidase: ABE41_005270, ABE41_017690.
* Malonyl-CoA <=> Dodecanoyl-[acyl-carrier protein]. Malonyl-CoA + Acetyl-CoA <=> Dodecanoyl-[acyl-carrier protein] (R11671). Catalysed by 3-oxoacyl-[acyl-carrier protein] reductase: ABE41_002480, ABE41_008250, ABE41_009540, fabG (ABE41_010050), ABE41_018210; enoyl-[acyl-carrier protein] reductase I: ABE41_008635; [acyl-carrier-protein] S-malonyltransferase: ABE41_009535.
* L-Phenylalanine <=> Phenylpyruvate. L-Phenylalanine + H2O + NAD+ <=> Phenylpyruvate + Ammonia + NADH + H+ (R00688, EC 1.4.1.20). Catalysed by phenylalanine dehydrogenase: ABE41_003915.
* L-Aspartate <=> Oxaloacetate. L-Aspartate + 2-Oxoglutarate <=> Oxaloacetate + L-Glutamate (R00355, EC 2.6.1.1). Catalysed by aspartate aminotransferase: ABE41_011665.
* Oxaloacetate <=> Phosphoenolpyruvate. ATP + Oxaloacetate <=> ADP + Phosphoenolpyruvate + CO2 (R00341, EC 4.1.1.49). Catalysed by phosphoenolpyruvate carboxykinase (ATP): ABE41_014870.
* sn-Glycerol 1-phosphate <=> Heptaprenylglyceryl phosphate. sn-Glycerol 1-phosphate + all-trans-Heptaprenyl diphosphate <=> Heptaprenylglyceryl phosphate + Diphosphate (R12699, EC 2.5.1.-). Catalysed by heptaprenylglyceryl phosphate synthase: ABE41_001430.
* Heptaprenylglycerol <=> Diacetylheptaprenylglycerol. Heptaprenylglycerol + 2 Acetyl-CoA <=> Diacetylheptaprenylglycerol + 2 CoA (R12701, EC 2.3.1.-). Catalysed by heptaprenylglycerol acetyltransferase: ABE41_016395.
* Pyruvate <=> Phosphoenolpyruvate. ATP + Pyruvate <=> ADP + Phosphoenolpyruvate (R00200, EC 2.7.1.40). Catalysed by pyruvate kinase: ABE41_014325.
* Pyruvate <=> Acetyl-CoA. Pyruvate + CoA + NAD+ <=> Acetyl-CoA + CO2 + NADH + H+ (R00209, EC 1.2.1.104). Catalysed by pyruvate dehydrogenase E1 component subunit alpha: ABE41_008895; pyruvate dehydrogenase E1 component subunit beta: ABE41_008900; dihydrolipoyl dehydrogenase: ABE41_003935, ABE41_008910, ABE41_012455; pyruvate dehydrogenase E2 component (dihydrolipoyllysine-residue acetyltransferase): ABE41_008905.
* Pyruvate <=> Acetyl-CoA. 2 Reduced ferredoxin + Acetyl-CoA + CO2 + 2 H+ <=> 2 Oxidized ferredoxin + Pyruvate + CoA (R01196, EC 1.2.7.11). Catalysed by 2-oxoglutarate/2-oxoacid ferredoxin oxidoreductase subunit alpha: ABE41_010095; 2-oxoglutarate/2-oxoacid ferredoxin oxidoreductase subunit beta: ABE41_010100.
